A KEGG organism pathway
Organism: Streptomyces flavusporus (Prokaryotes > Bacteria > Actinomycetota > Streptomyces)
The steps and any description are KEGG's general ones. This genome's genes are matched to them by orthology.
Only part of this genome's gene assignments is listed here.

## Reactions
* Sulfate => Adenylyl sulfate. ATP + Sulfate <=> Diphosphate + Adenylyl sulfate (R00529, EC 2.7.7.4). Catalysed by sulfate adenylyltransferase subunit 1: ACKTSN_10700; sulfate adenylyltransferase subunit 2: cysD (ACKTSN_10695), cysD (ACKTSN_32160).

Name of this pathway: Sulfur cycle - Streptomyces flavusporus
KEGG pathway sflu01320
Class: Pathway map

## Modules complete in this genome
* Assimilatory sulfate reduction, sulfate => H2S (M00176)
